One subsystem of 726.440 (emmamglass/Bacterial_Pathogens_GENRE_Database), a genome-scale metabolic model of Haemophilus haemolyticus: 17 reactions and 12 genes.
The model file names no subsystems; reactions are grouped by the subsystem or pathway that their identifiers have in BiGG, VMH, KEGG or MetaCyc, so a group may be only a fragment of its pathway.
The model names genes by KEGG entries, such as hay:C3V42_02330. These are probably homologs, not this organism's own genes.

1. (R)-2-Methylmalate Hydro-Lyase, EC 4.2.1.35
   D-Citramalate <=> H2O + Citraconate  (cytosol)
   Genes: hay:C3V42_02330 or hpr:PARA_09730

2. 2-methylmaleate hydratase
   Citraconate + H2O <=> D-erythro-3-Methylmalate  (cytosol)
   Genes: hay:C3V42_02330 or hpr:PARA_09730

3. (2R,3S)-3-methylmalate:NAD+ oxidoreductase, EC 1.1.1.85
   NAD + D-erythro-3-Methylmalate => 2-Oxobutyrate + NADH + CO2  (cytosol)
   Genes: hpr:PARA_09750

4. Acetolactate Synthase, EC 2.2.1.6
   Pyruvate + H+ + 2-Oxobutyrate <=> CO2 + 2-Aceto-2-hydroxybutanoate  (cytosol)
   Genes: hhz:NCTC10839_00364 or hhz:NCTC10839_01274 or hhz:NCTC10839_00363 or hhz:NCTC10839_01273

5. (S)-2-Aceto-2-hydroxybutanoate:NADP+ oxidoreductase (isomerizing), EC 1.1.1.86, 5.4.99.3
   2-Aceto-2-hydroxybutanoate <=> (R)-3-Hydroxy-3-methyl-2-oxopentanoate  (cytosol)
   Genes: hih:NF38_01720

6. (R)-2,3-Dihydroxy-3-methylpentanoate:NADP+ oxidoreductase, EC 1.1.1.86
   NADP + 2,3-Dihydroxy-3-methylvalerate <=> NADPH + H+ + (R)-3-Hydroxy-3-methyl-2-oxopentanoate  (cytosol)
   Genes: hih:NF38_01720

7. Isopropylmalate Isomerase, EC 4.2.1.33
   3-Isopropylmalate <=> H2O + 2-Isopropylmaleate  (cytosol)
   Genes: hay:C3V42_02330 or hpr:PARA_09730

8. Isopropylmalate Isomerase, EC 4.2.1.33
   2-Isopropylmalate <=> 2-Isopropylmaleate + H2O  (cytosol)
   Genes: hay:C3V42_02330 or hpr:PARA_09730

9. (2R,3S)-3-isopropylmalate:NAD+ oxidoreductase, EC 1.1.1.85
   NAD + 3-Isopropylmalate <=> 2-isopropyl-3-oxosuccinate + NADH + H+  (cytosol)
   Genes: hpr:PARA_09750

10. Dihydroxy-Acid Dehydratase, EC 4.2.1.9
   2,3-Dihydroxy-3-methylvalerate => H2O + 3MOP  (cytosol)
   Genes: hit:NTHI0895

11. (S)-2-acetolactate pyruvate-lyase (carboxylating), EC 2.2.1.6, 4.1.3.18
   2 Pyruvate + H+ => CO2 + (2S)-2-hydroxy-2-methyl-3-oxobutanoate  (cytosol)
   Genes: hhz:NCTC10839_00364 or hhz:NCTC10839_01274 or hhz:NCTC10839_00363 or hhz:NCTC10839_01273

12. (R)-2,3-Dihydroxy-3-methylbutanoate:NADP+ oxidoreductase (isomerizing), EC 1.1.1.86
   NADPH + H+ + (2S)-2-hydroxy-2-methyl-3-oxobutanoate <=> NADP + (2R)-2,3-dihydroxy-3-methylbutanoate  (cytosol)
   Genes: hih:NF38_01720

13. (R)-2,3-Dihydroxy-3-methylbutanoate hydro-lyase, EC 4.2.1.9
   (2R)-2,3-dihydroxy-3-methylbutanoate => H2O + 3-Methyl-2-oxobutanoate  (cytosol)
   Genes: hit:NTHI0895

14. Valine--Pyruvate Aminotransferase, EC 2.6.1.66
   L-Valine + Pyruvate <=> L-Alanine + 3-Methyl-2-oxobutanoate  (cytosol)
   Genes: lhk:LHK_02491 or hip:CGSHiEE_01630

15. 2-Isopropylmalate Synthase, EC 2.3.3.13, 4.1.3.12
   H2O + Acetyl-CoA + 3-Methyl-2-oxobutanoate => CoA + H+ + 2-Isopropylmalate  (cytosol)
   Genes: hay:C3V42_02340

16. (S)-2-Acetolactate methylmutase, EC 1.1.1.86, 5.4.99.3
   (2S)-2-hydroxy-2-methyl-3-oxobutanoate <=> 2-Oxo-3-hydroxyisovalerate  (cytosol)
   Genes: hih:NF38_01720

17. (R)-2,3-Dihydroxy-3-methylbutanoate:NADP+ oxidoreductase, EC 1.1.1.86
   NADP + 2,3-Dihydroxy-isovalerate <=> NADPH + H+ + 2-Oxo-3-hydroxyisovalerate  (cytosol)
   Genes: hih:NF38_01720

Subsystem: Valine, leucine and isoleucine biosynthesis